A KEGG organism pathway
Organism: Mycoplasmoides pneumoniae M129 (Prokaryotes > Bacteria > Mycoplasmatota > Mycoplasmoides)
Projected from a reference pathway through KEGG orthologs, so not all of it need apply to this organism.

Reaction sequence 1 (genes listed for only part of it)
(1) Tetrahydrofolate <=> 5,10-Methylenetetrahydrofolate. 5,10-Methylenetetrahydrofolate + Glycine + H2O <=> Tetrahydrofolate + L-Serine (R00945, EC 2.1.2.1). Catalysed by glycine hydroxymethyltransferase: glyA (MPN_576).
(2) 5,10-Methylenetetrahydrofolate <=> 5,10-Methenyltetrahydrofolate. 5,10-Methylenetetrahydrofolate + NADP+ <=> 5,10-Methenyltetrahydrofolate + NADPH (R01220, EC 1.5.1.5). Catalysed by methylenetetrahydrofolate dehydrogenase (NADP+) / methenyltetrahydrofolate cyclohydrolase: mtd1 (MPN_017).
(3) 5,10-Methenyltetrahydrofolate <=> 10-Formyltetrahydrofolate. 5,10-Methenyltetrahydrofolate + H2O <=> 10-Formyltetrahydrofolate + H+ (R01655, EC 3.5.4.9). Catalysed by methylenetetrahydrofolate dehydrogenase (NADP+) / methenyltetrahydrofolate cyclohydrolase: mtd1.
(4) 10-Formyltetrahydrofolate <=> Tetrahydrofolate. Reaction R00943. No gene is listed for this step.

Further reactions
  5,10-Methylenetetrahydrofolate <=> Dihydrofolate. dUMP + 5,10-Methylenetetrahydrofolate <=> Dihydrofolate + dTMP (R02101, EC 2.1.1.45). Catalysed by thymidylate synthase: thyA (MPN_320).
  Dihydrofolate <=> Tetrahydrofolate. Tetrahydrofolate + NAD+ <=> Dihydrofolate + NADH + H+ (R00936, EC 1.5.1.3). Catalysed by dihydrofolate reductase: dhfr (MPN_321).
  Dihydrofolate <=> Tetrahydrofolate. Tetrahydrofolate + NADP+ <=> Dihydrofolate + NADPH + H+ (R00939, EC 1.5.1.3). Catalysed by dihydrofolate reductase: dhfr.
  Folinic acid => 5,10-Methenyltetrahydrofolate. ATP + Folinic acid + H+ <=> ADP + Orthophosphate + 5,10-Methenyltetrahydrofolate (R02301, EC 6.3.3.2). Catalysed by 5-formyltetrahydrofolate cyclo-ligase: MPN_348.
  10-Formyltetrahydrofolate => Tetrahydrofolate. L-Methionyl-tRNA + 10-Formyltetrahydrofolate <=> Tetrahydrofolate + N-Formylmethionyl-tRNA (R03940, EC 2.1.2.9). Catalysed by methionyl-tRNA formyltransferase: fmt (MPN_543).
  Folate => Tetrahydrofolate. Tetrahydrofolate + 2 NAD+ <=> Folate + 2 NADH + 2 H+ (R00937, EC 1.5.1.3). Catalysed by dihydrofolate reductase: dhfr.
  Folate => Tetrahydrofolate. Tetrahydrofolate + 2 NADP+ <=> Folate + 2 NADPH + 2 H+ (R00940, EC 1.5.1.3). Catalysed by dihydrofolate reductase: dhfr.
  Folate <=> Dihydrofolate. Dihydrofolate + NAD+ <=> Folate + NADH + H+ (R02235, EC 1.5.1.3). Catalysed by dihydrofolate reductase: dhfr.
  Folate <=> Dihydrofolate. Dihydrofolate + NADP+ <=> Folate + NADPH + H+ (R02236, EC 1.5.1.3). Catalysed by dihydrofolate reductase: dhfr.

This pathway is One carbon pool by folate - Mycoplasmoides pneumoniae M129.
KEGG pathway mpn00670
Class: Metabolism > Metabolism of cofactors and vitamins
